Degradation of aromatic compounds - Streptomyces laurentii
KEGG pathway slau01220
Organism: Streptomyces laurentii (Prokaryotes > Bacteria > Actinomycetota > Streptomyces)
Projected from a reference pathway through KEGG orthologs, so not all of it need apply to this organism.
Class: Pathway map

Microorganisms are known to be capable of degrading diverse chemical substances including man-made chemicals in the environment that are mostly aromatic compounds. This diagram illustrates combination patterns of reaction modules for biodegradation of aromatic compounds, consisting of three main types of ring dihydroxylation modules, followed by meta- or ortho-cleavage modules, together with an optional preprocessing module for converting methyl group to carboxyl group on the aromatic ring.

## Reactions
* 2-Hydroxy-2,4-pentadienoate => 4-Hydroxy-2-oxopentanoate. 2-Hydroxy-2,4-pentadienoate + H2O <=> 4-Hydroxy-2-oxopentanoate (R02601, EC 4.2.1.80). Catalysed by 2-keto-4-pentenoate hydratase: SLA_6901.
* 4-Hydroxy-2-oxopentanoate => Pyruvate + Acetaldehyde. Acetaldehyde + Pyruvate <=> 4-Hydroxy-2-oxopentanoate (R00750, EC 4.1.3.39). Catalysed by 4-hydroxy 2-oxovalerate aldolase: SLA_0667, SLA_6903.
* Acetaldehyde => Acetyl-CoA. Acetaldehyde + CoA + NAD+ <=> Acetyl-CoA + NADH + H+ (R00228, EC 1.2.1.10). Catalysed by acetaldehyde dehydrogenase: SLA_6902.
* trans-Cinnamate => cis-3-(3-Carboxyethenyl)-3,5-cyclohexadiene-1,2-diol. trans-Cinnamate + Oxygen + NADH + H+ <=> cis-3-(3-Carboxyethenyl)-3,5-cyclohexadiene-1,2-diol + NAD+ (R06783, EC 1.14.12.19). Catalysed by 3-phenylpropionate/trans-cinnamate dioxygenase ferredoxin reductase component: SLA_1700, SLA_2082, SLA_3111; 3-phenylpropionate/trans-cinnamate dioxygenase ferredoxin component: SLA_1444.
* 2-Hydroxy-5-carboxymethylmuconate semialdehyde => 5-Carboxymethyl-2-hydroxymuconate. 2-Hydroxy-5-carboxymethylmuconate semialdehyde + NAD+ + H2O <=> 5-Carboxymethyl-2-hydroxymuconate + NADH + H+ (R04418, EC 1.1.1.312). Catalysed by 2-hydroxy-4-carboxymuconate semialdehyde hemiacetal dehydrogenase: SLA_7099.
* 5-Carboxymethyl-2-hydroxymuconate <=> 5-Carboxy-2-oxohept-3-enedioate (R04379, EC 5.3.3.10). Catalysed by 5-carboxymethyl-2-hydroxymuconate isomerase: SLA_1806.
* 2-Oxo-2,3-dihydrofuran-5-acetate => 3-Oxoadipate. 2-Oxo-2,3-dihydrofuran-5-acetate + H2O <=> 3-Oxoadipate (R02991, EC 3.1.1.24). Catalysed by 3-oxoadipate enol-lactonase: SLA_6834; 3-oxoadipate enol-lactonase / 4-carboxymuconolactone decarboxylase: SLA_6203.
* 2-Carboxy-2,5-dihydro-5-oxofuran-2-acetate => 2-Oxo-2,3-dihydrofuran-5-acetate. 2-Carboxy-2,5-dihydro-5-oxofuran-2-acetate <=> 2-Oxo-2,3-dihydrofuran-5-acetate + CO2 (R03470, EC 4.1.1.44). Catalysed by 3-oxoadipate enol-lactonase / 4-carboxymuconolactone decarboxylase: SLA_6203.
* 4-Hydroxybenzoate => 3,4-Dihydroxybenzoate. 4-Hydroxybenzoate + Oxygen + NADPH + H+ <=> 3,4-Dihydroxybenzoate + NADP+ + H2O (R01298, EC 1.14.13.2). Catalysed by p-hydroxybenzoate 3-monooxygenase: SLA_7094.
* 2-Hydroxy-5-carboxymethylmuconate semialdehyde => 5-Carboxymethyl-2-hydroxymuconate. 2-Hydroxy-5-carboxymethylmuconate semialdehyde + NADP+ + H2O <=> 5-Carboxymethyl-2-hydroxymuconate + NADPH + H+ (R04419, EC 1.1.1.312). Catalysed by 2-hydroxy-4-carboxymuconate semialdehyde hemiacetal dehydrogenase: SLA_7099.
* Phenol => 4-Hydroxybenzoate. 4-Hydroxybenzoate <=> Phenol + CO2 (R01238, EC 4.1.1.61). Catalysed by flavin prenyltransferase: SLA_3194.
* epsilon-Caprolactone => 6-Hydroxyhexanoic acid. epsilon-Caprolactone + H2O <=> 6-Hydroxyhexanoic acid (R03751, EC 3.1.1.17). Catalysed by gluconolactonase: SLA_5810.
* Phenylpropanoate => cis-3-(Carboxy-ethyl)-3,5-cyclo-hexadiene-1,2-diol. Phenylpropanoate + Oxygen + NADH + H+ <=> cis-3-(Carboxy-ethyl)-3,5-cyclo-hexadiene-1,2-diol + NAD+ (R06782, EC 1.14.12.19). Catalysed by 3-phenylpropionate/trans-cinnamate dioxygenase ferredoxin reductase component: SLA_1700, SLA_2082, SLA_3111; 3-phenylpropionate/trans-cinnamate dioxygenase ferredoxin component: SLA_1444.
* 1-Hydroxymethylnaphthalene => 1-Naphthaldehyde. 1-Hydroxymethylnaphthalene + NAD+ <=> 1-Naphthaldehyde + NADH + H+ (R06917, EC 1.1.1.1). Catalysed by S-(hydroxymethyl)glutathione dehydrogenase / alcohol dehydrogenase: SLA_1247, SLA_1907.
* (2-Naphthyl)methanol => 2-Naphthaldehyde. (2-Naphthyl)methanol + NAD+ <=> 2-Naphthaldehyde + NADH + H+ (R06927, EC 1.1.1.1). Catalysed by S-(hydroxymethyl)glutathione dehydrogenase / alcohol dehydrogenase: SLA_1247, SLA_1907.
